Carbapenem biosynthesis - Pseudomonas sp. KUIN-1
KEGG pathway psku00332
Organism: Pseudomonas sp. KUIN-1 (Prokaryotes > Bacteria > other Gammaproteobacteria > Pseudomonas)
The steps and any description are KEGG's general ones. This genome's genes are matched to them by orthology.
Class: Metabolism > Biosynthesis of other secondary metabolites

[Reactions]
L-Glutamate => L-Glutamyl 5-phosphate. ATP + L-Glutamate <=> ADP + L-Glutamyl 5-phosphate (R00239, EC 2.7.2.11). Catalysed by glutamate 5-kinase: proB (KUIN1_07170).
L-Glutamyl 5-phosphate => L-Glutamate 5-semialdehyde. L-Glutamate 5-semialdehyde + Orthophosphate + NADP+ <=> L-Glutamyl 5-phosphate + NADPH + H+ (R03313, EC 1.2.1.41). Catalysed by glutamate-5-semialdehyde dehydrogenase: proA (KUIN1_43690).
